Glycolysis / Gluconeogenesis in Desulfovibrio hydrothermalis AM13 = DSM 14728
Subsystem of Path2Models BMID000000142678, a genome-scale metabolic model of Desulfovibrio hydrothermalis AM13 = DSM 14728. It holds 38 reactions and 53 genes.
The model assigns no subsystems; reactions are grouped by the KEGG pathway of their KEGG reaction, so a group may be only a fragment of its pathway. Arrows are two-way because the pipeline did not curate directions.

1. D-fructose-1,6-bisphosphate D-glyceraldehyde-3-phosphate-lyase (glycerone-phosphate-forming) (MNXR2184_i), EC 4.1.2.13
   D-fructofuranose 1,6-bisphosphate(4-) <=> D-glyceraldehyde 3-phosphate + glycerone phosphate  (intracellular)
   Genes: DESAM_21220 or DESAM_21548 or DESAM_22359 or DESAM_22956

2. D-glyceraldehyde-3-phosphate:NAD+ oxidoreductase (phosphorylating) (MNXR2549_i), EC 1.2.1.12, 1.2.1.13, 1.2.1.59
   H(+) + NADH(2-) + 3-phosphonato-D-glyceroyl phosphate(4-) <=> D-glyceraldehyde 3-phosphate + NAD(+) + phosphate  (intracellular)
   Genes: DESAM_20814 or DESAM_22360 or DESAM_22954

3. D-glyceraldehyde-3-phosphate aldose-ketose-isomerase (MNXR5115_i), EC 5.3.1.1
   glycerone phosphate <=> D-glyceraldehyde 3-phosphate  (intracellular)
   Genes: DESAM_22316

4. D-glyceraldehyde-3-phosphate:ferredoxin oxidoreductase (MNXR8399_i), EC 1.2.7.5, 1.2.7.6
   2 H(+) + 3-phospho-D-glycerate + 2 reduced ferredoxin <=> 2 oxidized ferredoxin + H2O + D-glyceraldehyde 3-phosphate  (intracellular)
   Genes: DESAM_20802 or DESAM_22054

5. D-glyceraldehyde-3-phosphate:NADP+ oxidoreductase (phosphorylating) (MNXR2550_i), EC 1.2.1.13, 1.2.1.59
   H(+) + 3-phosphonato-D-glyceroyl phosphate(4-) + NADPH <=> NADP(+) + D-glyceraldehyde 3-phosphate + phosphate  (intracellular)
   Genes: DESAM_20814 or DESAM_22360 or DESAM_22954

6. D-glyceraldehyde 3-phosphate:NADP+ oxidoreductase (MNXR6972_i), EC 1.2.1.9
   H2O + NADP(+) + D-glyceraldehyde 3-phosphate <=> 2 H(+) + 3-phospho-D-glycerate + NADPH  (intracellular)
   Genes: DESAM_20802 or DESAM_22054

7. 2-Phospho-D-glycerate 2,3-phosphomutase (MNXR4195_i), EC 5.4.2.1, 5.4.2.4
   3-phospho-D-glycerate <=> 2-phospho-D-glycerate  (intracellular)
   Genes: DESAM_20443 or DESAM_22332 or DESAM_22433 or DESAM_22581

8. 2-phospho-D-glycerate hydro-lyase (phosphoenolpyruvate-forming) (MNXR1898_i), EC 4.2.1.11
   H2O + phosphoenolpyruvate <=> 2-phospho-D-glycerate  (intracellular)
   Genes: DESAM_21091

9. ATP:3-phospho-D-glycerate 1-phosphotransferase (MNXR4189_i), EC 2.7.2.3
   3-phosphonato-D-glyceroyl phosphate(4-) + ADP <=> 3-phospho-D-glycerate + ATP  (intracellular)
   Genes: DESAM_22317 or DESAM_22957

10. Ethanol:NADP+ oxidoreductase (MNXR649_i), EC 1.1.1.1, 1.1.1.184, 1.1.1.191, 1.1.1.2, 1.1.1.21, 1.1.1.215, 1.1.1.263, 1.1.1.265, 1.1.1.283, 1.1.1.71, 1.1.1.72, 1.1.1.79, 1.1.1.91
   H(+) + NADPH + acetaldehyde <=> ethanol + NADP(+)  (intracellular)
   Genes: DESAM_20447

11. ethanol:NAD+ oxidoreductase (MNXR648_i), EC 1.1.1.1, 1.1.1.6, 1.1.1.71, 1.1.1.78
   H(+) + NADH(2-) + acetaldehyde <=> ethanol + NAD(+)  (intracellular)
   Genes: DESAM_20447

12. ethanol:cytochrome c oxidoreductase (MNXR59803_i), EC 1.1.2.8
   2 H(+) + 2 ferrocytochrome c + acetaldehyde <=> 2 ferricytochrome c + ethanol  (intracellular)
   Genes: DESAM_20447

13. ethanol:cytochrome c oxidoreductase (MNXR61040_i), EC 1.1.2.7
   2 H(+) + 2 a reduced cytochrome cL + acetaldehyde <=> ethanol + 2 Cytochrome cL  (intracellular)
   Genes: DESAM_20447

14. enzyme N6-(dihydrolipoyl)lysine:NAD+ oxidoreductase (MNXR60456_i), EC 1.8.1.4
   H(+) + NADH(2-) + Enzyme N6-(lipoyl)lysine <=> dihydrolipoylprotein + NAD(+)  (intracellular)
   Genes: DESAM_21578 or DESAM_10088 or DESAM_10089 or DESAM_10090 or DESAM_10091 or DESAM_20735 or DESAM_20736 or DESAM_20737 or DESAM_20738

15. acetyl-CoA:enzyme N6-(dihydrolipoyl)lysine S-acetyltransferase (MNXR15075_i), EC 2.3.1.12
   dihydrolipoylprotein + acetyl-CoA(4-) <=> CoA + [Dihydrolipoyllysine-residue acetyltransferase] S-acetyldihydrolipoyllysine  (intracellular)
   Genes: DESAM_21578

16. R03270 (MNXR59470_i), EC 1.2.4.1
   H(+) + [Dihydrolipoyllysine-residue acetyltransferase] S-acetyldihydrolipoyllysine + Thiamine diphosphate <=> 2-Hydroxyethyl-ThPP + Enzyme N6-(lipoyl)lysine  (intracellular)
   Genes: DESAM_21578

17. pyruvate:thiamin diphosphate acetaldehydetransferase (decarboxylating) (MNXR59103_i), EC 1.2.4.1, 2.2.1.6, 4.1.1.1
   H(+) + H(+) + pyruvate + Thiamine diphosphate <=> CO(2) + 2-Hydroxyethyl-ThPP  (intracellular)
   Genes: DESAM_22426 or DESAM_22427 or DESAM_22537 or DESAM_22538 or DESAM_22801 or DESAM_21578

18. ATP:oxaloacetate carboxy-lyase (transphosphorylating;phosphoenolpyruvate-forming) (MNXR4383_i), EC 4.1.1.49
   CO(2) + ADP + phosphoenolpyruvate <=> ATP + oxaloacetate  (intracellular)
   Genes: DESAM_20122

19. GTP:oxaloacetate carboxy-lyase (adding GTP;phosphoenolpyruvate-forming) (MNXR55831_i), EC 4.1.1.32
   H(+) + oxaloacetate + GTP <=> CO(2) + GDP(2-) + phosphoenolpyruvate  (intracellular)
   Genes: DESAM_20122

20. pyruvate:ferredoxin 2-oxidoreductase (CoA-acetylating) (MNXR56605_i), EC 1.2.7.-, 1.2.7.1
   H(+) + CO(2) + reduced ferredoxin + acetyl-CoA(4-) <=> CoA + oxidized ferredoxin + pyruvate  (intracellular)
   Genes: DESAM_21113 or DESAM_21354 or DESAM_21578 or DESAM_20169 or DESAM_22670

21. ATP:pyruvate 2-O-phosphotransferase (MNXR4545_i), EC 2.7.1.40
   pyruvate + ATP <=> H(+) + ADP + phosphoenolpyruvate  (intracellular)
   Genes: DESAM_10051 or DESAM_22031 or DESAM_21448 or DESAM_21850 or DESAM_22210

22. ITP:oxaloacetate carboxy-lyase (adding ITP; phosphoenolpyruvate-forming) (MNXR57656_i), EC 4.1.1.32, 4.1.1.49
   H(+) + CO(2) + phosphoenolpyruvate + IDP <=> ITP(3-) + oxaloacetate  (intracellular)
   Genes: DESAM_20122

23. ATP:D-fructose-6-phosphate 1-phosphotransferase (MNXR39694_i), EC 2.7.1.11
   H(+) + D-fructofuranose 1,6-bisphosphate(4-) + ADP <=> ATP + beta-D-fructofuranose 6-phosphate(2-)  (intracellular)
   Genes: DESAM_20713 or DESAM_20985 or DESAM_22125

24. D-Fructose-1,6-bisphosphate 1-phosphohydrolase (MNXR39683_i), EC 3.1.3.11
   H2O + D-fructofuranose 1,6-bisphosphate(4-) <=> beta-D-fructofuranose 6-phosphate(2-) + phosphate  (intracellular)
   Genes: DESAM_20985 or DESAM_22125 or DESAM_20713

25. alpha-D-Glucose 6-phosphate ketol-isomerase (MNXR35757_i), EC 5.3.1.9
   beta-D-fructofuranose 6-phosphate(2-) <=> alpha-D-glucose 6-phosphate(2-)  (intracellular)
   Genes: DESAM_20797

26. alpha-D-Glucose 1-phosphate 1,6-phosphomutase (MNXR34277_i), EC 5.4.2.10, 5.4.2.2, 5.4.2.5, 5.4.2.6, 5.4.2.8
   alpha-D-glucose 6-phosphate(2-) <=> alpha-D-glucose 1-phosphate(2-)  (intracellular)
   Genes: DESAM_20561 or DESAM_22887

27. alpha-D-Glucose 6-phosphate ketol-isomerase (MNXR6501_i), EC 5.1.3.15, 5.3.1.9
   alpha-D-glucose 6-phosphate(2-) <=> beta-D-glucose 6-phosphate(2-)  (intracellular)
   Genes: DESAM_20797

28. D-glucose-6-phosphate aldose-ketose-isomerase (MNXR31472_i), EC 5.3.1.9
   beta-D-fructofuranose 6-phosphate(2-) <=> beta-D-glucose 6-phosphate(2-)  (intracellular)
   Genes: DESAM_20797

29. ATP:beta-D-glucose 6-phosphotransferase (MNXR5673_i), EC 2.7.1.1, 2.7.1.2
   H(+) + beta-D-glucose 6-phosphate(2-) + ADP <=> beta-D-glucose + ATP  (intracellular)
   Genes: DESAM_22598

30. Polyphosphate:D-glucose 6-phosphotransferase (MNXR14975_i), EC 2.7.1.63
   beta-D-glucose + an oligophosphate <=> an oligophosphate + beta-D-glucose 6-phosphate(2-)  (intracellular)
   Genes: DESAM_22598

31. Polyphosphate:D-glucose 6-phosphotransferase (MNXR14977_i), EC 2.7.1.63
   an oligophosphate + alpha-D-glucose <=> an oligophosphate + alpha-D-glucose 6-phosphate(2-)  (intracellular)
   Genes: DESAM_22598

32. ATP:alpha-D-glucose 6-phosphotransferase (MNXR14890_i), EC 2.7.1.1, 2.7.1.2
   H(+) + alpha-D-glucose 6-phosphate(2-) + ADP <=> ATP + alpha-D-glucose  (intracellular)
   Genes: DESAM_22598

33. alpha-D-Glucose 6-phosphate phosphohydrolase (MNXR14892_i), EC 3.1.3.9
   H2O + alpha-D-glucose 6-phosphate(2-) <=> phosphate + alpha-D-glucose  (intracellular)
   Genes: DESAM_22598

34. ADP:D-glucose 6-phosphotransferase (MNXR18584_i), EC 2.7.1.147
   H(+) + AMP + alpha-D-glucose 6-phosphate(2-) <=> ADP + alpha-D-glucose  (intracellular)
   Genes: DESAM_22598

35. ADP:D-glucose 6-phosphotransferase (MNXR18585_i), EC 2.7.1.147
   H(+) + AMP + beta-D-glucose 6-phosphate(2-) <=> beta-D-glucose + ADP  (intracellular)
   Genes: DESAM_22598

36. ADP:D-fructose-6-phosphate 1-phosphotransferase (MNXR39702_i), EC 2.7.1.146
   H(+) + AMP + D-fructofuranose 1,6-bisphosphate(4-) <=> ADP + beta-D-fructofuranose 6-phosphate(2-)  (intracellular)
   Genes: DESAM_20713 or DESAM_20985 or DESAM_22125

37. Acetate:CoA ligase (AMP-forming) (MNXR453_i), EC 6.2.1.1
   diphosphate(3-) + AMP + acetyl-CoA(4-) <=> CoA + acetate + ATP  (intracellular)
   Genes: DESAM_20564 or DESAM_20633 or DESAM_20863 or DESAM_21612

38. Acetate:CoA ligase (ADP-forming) (MNXR9724_i), EC 6.2.1.13
   CoA + acetate + ATP <=> acetyl-CoA(4-) + ADP + phosphate  (intracellular)
   Genes: DESAM_20564 or DESAM_20633 or DESAM_20863 or DESAM_21612

Genes: DESAM_21220, DESAM_21548, DESAM_22359, DESAM_22956, DESAM_20447, DESAM_10051, DESAM_22031, DESAM_21448, DESAM_21850, DESAM_22210, DESAM_21091, DESAM_20443, DESAM_22332, DESAM_22433, DESAM_22581, DESAM_20814, DESAM_22360, DESAM_22954, DESAM_22316, DESAM_20713, DESAM_20985, DESAM_22125, DESAM_20797, DESAM_20561, DESAM_22887, DESAM_22598, DESAM_21578, DESAM_10088, DESAM_10089, DESAM_10090, DESAM_10091, DESAM_20735, DESAM_20736, DESAM_20737, DESAM_20738, DESAM_22317, DESAM_22957, DESAM_20122, DESAM_20802, DESAM_22054, DESAM_20564, DESAM_20633, DESAM_20863, DESAM_21612, DESAM_22426, DESAM_22427, DESAM_22537, DESAM_22538, DESAM_22801, DESAM_21113, DESAM_21354, DESAM_20169, DESAM_22670